3D05 (sirno/niche_expansion_data): Sulfur metabolism
Organism: an organism or community that the file does not name
4 reactions and 3 genes.
The model file names no subsystems; reactions are grouped by the subsystem or pathway that their identifiers have in BiGG, VMH, KEGG or MetaCyc, so a group may be only a fragment of its pathway.

1. FMNH2 dependent monooxygenase (FDMOtau)
   Reduced FMN + O2 + Taurine -> Aminoacetaldehyde + FMN + H+ + H2O + Sulfite  (cytosol)

2. Aminoacetaldehyde oxidation (ALDD31)
   Aminoacetaldehyde + H2O + NAD+ -> Glycine + 2 H+ + NADH  (cytosol)
   Genes: SEED_fig_53246_47_peg_3532

3. Sulfite reductase (NADPH2) (SULRi), EC 1.8.1.2
   5 H+ + 3 NADPH + Sulfite -> 3 H2O + Hydrogen sulfide + 3 NADP+  (cytosol)
   Genes: SEED_fig_53246_47_peg_3869 or (SEED_fig_53246_47_peg_3868 and SEED_fig_53246_47_peg_3869)

4. Thiosulfate Reductase (TSULR3e), EC 2.8.1.3
   2 Reduced glutathione + Thiosulfate <-> Oxidized glutathione + Hydrogen sulfide + Sulfite  (cytosol)